One subsystem of AGORA2 Escherichia coli MS 200 1, a genome-scale metabolic model of Escherichia coli MS 200 1, version 2.01: 17 reactions and 27 genes.

reaction | equation | compartment | EC | gene rule | PMID
5aizc decarboxylase | 5-amino-1-(5-phospho-D-ribosyl)imidazole-4-carboxylate + H+ => 5-amino-1-(5-phospho-D-ribosyl)imidazole + CO2 | cytosol | 4.1.1.21 | (HMPREF9553_RS01590 and HMPREF9553_RS01595) or HMPREF9553_RS01590 or HMPREF9553_RS01595 | -
5-Hydroxyisourate amidohydrolase | 5-Hydroxyisourate + H2O <=> 5-Hydroxy-2-oxo-4-ureido-2,5-dihydro-1H-imidazole-5-carboxylate + H+ | cytosol | - | WP_000126540.1 or HMPREF9553_RS13690 | -
Adenosine Deaminase | Adenosine + H2O + H+ => Inosine + Ammonium | cytosol | 3.5.4.4 | HMPREF9553_RS07730 or WP_000567511.1 | -
Purine-Nucleoside Phosphorylase (Inosine) | Inosine + phosphate <=> Hypoxanthine + alpha-D-Ribose 1-phosphate | cytosol | 2.4.2.1, 2.4.2.15 | HMPREF9553_RS12260 or HMPREF9553_RS00600 or (WP_000224879.1 or WP_000283878.1) | -
Purine-Nucleoside Phosphorylase (Deoxyinosine) | Deoxyinosine + phosphate <=> 2-Deoxy-D-ribose 1-phosphate + Hypoxanthine | cytosol | 2.4.2.1, 2.4.2.4 | HMPREF9553_RS12260 or HMPREF9553_RS00600 or (WP_000283878.1 or WP_000224879.1) | -
Purine-Nucleoside Phosphorylase (Deoxyadenosine) | 2-deoxyadenosine + phosphate <=> 2-Deoxy-D-ribose 1-phosphate + Adenine | cytosol | 2.4.2.1 | HMPREF9553_RS12260 or HMPREF9553_RS00600 or (WP_000283878.1 or WP_000224879.1) | -
Purine-Nucleoside Phosphorylase (Deoxyguanosine) | Deoxyguanosine + phosphate <=> 2-Deoxy-D-ribose 1-phosphate + Guanine | cytosol | 2.4.2.1, 2.4.2.4 | HMPREF9553_RS12260 or HMPREF9553_RS00600 or (WP_000224879.1 or WP_000283878.1) | -
Guanine Deaminase | Guanine + H2O + H+ => Ammonium + Xanthine | cytosol | 3.5.4.3 | (HMPREF9553_RS03225 or WP_001296347.1) or (HMPREF9553_RS07730 or WP_000567511.1) | -
Xanthine phosphoribosyltransferase, reversible | Diphosphate + Xanthosine 5-phosphate <=> 5-Phospho-alpha-D-ribose 1-diphosphate + Xanthine | cytosol | 2.4.2.22, 2.4.2.8 | HMPREF9553_RS11545 or HMPREF9553_RS06955 or WP_001291991.1 | -
Xanthine:NAD+ Oxidoreductase | H2O + NAD+ + Xanthine => H+ + NADH + Urate | cytosol | 1.17.1.4 | HMPREF9553_RS03145 and HMPREF9553_RS03150 and HMPREF9553_RS03155 | -
Purine-Nucleoside Phosphorylase (Guanosine) | Guanosine + phosphate <=> Guanine + alpha-D-Ribose 1-phosphate | cytosol | 2.4.2.1, 2.4.2.15 | HMPREF9553_RS12260 or HMPREF9553_RS00600 or (WP_000283878.1 or WP_000224879.1) | -
Purine nucleoside:orthophosphate ribosyltransferase | Nebularine + phosphate <=> Purine + alpha-D-Ribose 1-phosphate | cytosol | - | WP_000224879.1 or WP_000283878.1 | -
adenosine hydrolase | Adenosine + H2O => Adenine + D-ribose | cytosol | 3.2.2.8 | HMPREF9553_RS12035 or HMPREF9553_RS15595 | -
allantoinase | Allantoin + H2O => allantoate + H+ | cytosol | 3.5.2.5 | HMPREF9553_RS01540 | -
5-Nucleotidase (IMP) | H2O + IMP => Inosine + phosphate | cytosol | 3.1.3.5, 3.1.3.99 | HMPREF9553_RS10565 or HMPREF9553_RS10570 or HMPREF9553_RS01390 | -
ureidoglycolate dehydrogenase | NAD+ + (-)-Ureidoglycolate => H+ + NADH + Oxalureate | cytosol | 1.1.1.154 | (WP_000703882.1 or HMPREF9553_RS01565 or WP_000214542.1) or (HMPREF9553_RS01565 or WP_000214542.1 or WP_000703882.1) | -
(S)-urdglyc[c]:nad[c]P+ oxidoreductase | NADP+ + (-)-Ureidoglycolate <=> H+ + NADPH + Oxalureate | cytosol | 1.1.1.154 | (WP_000703882.1 or WP_000214542.1 or HMPREF9553_RS01565) or (HMPREF9553_RS01565 or WP_000214542.1 or WP_000703882.1) | -

Genes: HMPREF9553_RS01590, HMPREF9553_RS01595, WP_000126540.1, HMPREF9553_RS13690, HMPREF9553_RS07730, WP_000567511.1, HMPREF9553_RS12035, HMPREF9553_RS15595, HMPREF9553_RS01540, HMPREF9553_RS03225, WP_001296347.1, HMPREF9553_RS10565, HMPREF9553_RS10570, HMPREF9553_RS01390, WP_000224879.1, WP_000283878.1, HMPREF9553_RS12260, HMPREF9553_RS00600, WP_000703882.1, HMPREF9553_RS01565, WP_000214542.1, HMPREF9553_RS11545, HMPREF9553_RS06955, WP_001291991.1, HMPREF9553_RS03145, HMPREF9553_RS03150, HMPREF9553_RS03155

Subsystem: Purine catabolism